One subsystem of KBase model GCF_000493735.1, a genome-scale metabolic model of Carnobacterium inhibens subsp. gilichinskyi: 57 reactions and 12 genes.
The model file names no subsystems; reactions are grouped by the subsystem or pathway that their identifiers have in BiGG, VMH, KEGG or MetaCyc, so a group may be only a fragment of its pathway.

- ATP + 1,2-Diacyl-sn-glycerol ditetradec-7-enoyl <-> ADP + 1,2-ditetradec-7-enoyl-sn-glycerol 3-phosphate in the cytosol. diacylglycerol kinase (n-C14:1) (EC 2.7.1.107), encoded by Q783_RS05210.
- CTP + 1,2-ditetradec-7-enoyl-sn-glycerol 3-phosphate <-> PPi + H+ + CDP-1,2-ditetradec-7-enoylglycerol in the cytosol. CDP-diacylglycerol synthetase (n-C14:1) (EC 2.7.7.41), encoded by Q783_RS04845.
- Glycerol-3-phosphate + CDP-1,2-ditetradec-7-enoylglycerol <-> CMP + Phosphatidylglycerophosphate ditetradec-7-enoyl in the cytosol. Phosphatidylglycerol synthase (n-C14:1) (EC 2.7.8.5), encoded by Q783_RS05805 and Q783_RS02960.
- L-Serine + CDP-1,2-ditetradec-7-enoylglycerol -> CMP + 2 H+ + phosphatidylserine ditetradec-7-enoyl in the cytosol. Phosphatidylserine syntase (n-C14:1) (EC 2.7.8.8), encoded by Q783_RS10340.
- 2 H+ + phosphatidylserine ditetradec-7-enoyl <-> CO2 + phosphatidylethanolamine ditetradec-7-enoyl in the cytosol. Phosphatidylserine decarboxylase (n-C14:1) (EC 4.1.1.65), encoded by Q783_RS10345.
- H2O + Glycerophosphoglycerol -> H+ + Glycerol-3-phosphate + Glycerol in the cytosol. Glycerophosphodiester phosphodiesterase (Glycerophosphoglycerol) (EC 3.1.4.46), encoded by Q783_RS05890.
- O2 + Glycerol-3-phosphate -> H2O2 + Glycerone-phosphate in the cytosol. sn-Glycerol-3-phosphate:oxygen 2-oxidoreductase (EC 1.1.3.21), encoded by Q783_RS06685.
- NADP + Glycerol-3-phosphate <-> NADPH + H+ + Glycerone-phosphate in the cytosol. sn-Glycerol-3-phosphate:NADP+ 2-oxidoreductase (EC 1.1.1.94), encoded by Q783_RS01455.
- NAD + Glycerol-3-phosphate <-> NADH + H+ + Glycerone-phosphate in the cytosol. sn-Glycerol-3-phosphate:NAD+ 2-oxidoreductase (EC 1.1.1.8, 1.1.1.94), encoded by Q783_RS01455.
- H+ + Glycerol-3-phosphate + Octadecanoyl-ACP -> ACP + 1-octadecanoyl-sn-glycerol 3-phosphate in the cytosol. glycerol-3-phosphate acyltransferase (C18:0) (EC 2.3.1.15), encoded by Q783_RS04375 and Q783_RS05565.
- 2 H+ + Octadecanoyl-ACP + 1-octadecanoyl-sn-glycerol 3-phosphate -> ACP + 1,2-dioctadecanoyl-sn-glycerol 3-phosphate in the cytosol. 1-octadecanoyl-sn-glycerol 3-phosphate O-acyltransferase (n-C18:0) (EC 2.3.1.51), encoded by Q783_RS04810.
- CTP + 1,2-dioctadecanoyl-sn-glycerol 3-phosphate <-> PPi + H+ + CDP-1,2-dioctadecanoylglycerol in the cytosol. CDP-diacylglycerol synthetase (n-C18:0) (EC 2.7.7.41), encoded by Q783_RS04845.
- L-Serine + CDP-1,2-dioctadecanoylglycerol -> CMP + 2 H+ + phosphatidylserine dioctadecanoyl in the cytosol. Phosphatidylserine syntase (n-C18:0) (EC 2.7.8.8), encoded by Q783_RS10340.
- 2 H+ + phosphatidylserine dioctadecanoyl <-> CO2 + phosphatidylethanolamine dioctadecanoyl in the cytosol. Phosphatidylserine decarboxylase (n-C18:0) (EC 4.1.1.65), encoded by Q783_RS10345.
- Glycerol-3-phosphate + CDP-1,2-dioctadecanoylglycerol <-> CMP + Phosphatidylglycerophosphate dioctadecanoyl in the cytosol. Phosphatidylglycerol synthase (n-C18:0) (EC 2.7.8.5), encoded by Q783_RS05805 and Q783_RS02960.
- H2O + Phosphatidylglycerophosphate dioctadecanoyl -> Phosphate + H+ + Phosphatidylglycerol dioctadecanoyl in the cytosol. phosphatidylglycerol phosphate phosphatase (n-C18:0) (EC 3.1.3.27), no gene assigned.
- ATP + 1,2-Diacyl-sn-glycerol dioctadecanoyl <-> ADP + 1,2-dioctadecanoyl-sn-glycerol 3-phosphate in the cytosol. diacylglycerol kinase (n-C18:0) (EC 2.7.1.107), encoded by Q783_RS05210.
- Glycerol-3-phosphate + CDP-1,2-dihexadecanoylglycerol <-> CMP + Phosphatidylglycerophosphate dihexadecanoyl in the cytosol. Phosphatidylglycerol synthase (n-C16:0) (EC 2.7.8.5), encoded by Q783_RS05805 and Q783_RS02960.
- Glycerol-3-phosphate + CDP-1,2-dioctadec-11-enoylglycerol <-> CMP + Phosphatidylglycerophosphate dioctadec-11-enoyl in the cytosol. Phosphatidylglycerol synthase (n-C18:1) (EC 2.7.8.5), encoded by Q783_RS05805 and Q783_RS02960.
- Glycerol-3-phosphate + Dodecanoyl-ACP -> ACP + 1-dodecanoyl-sn-glycerol 3-phosphate in the cytosol. glycerol-3-phosphate acyltransferase (C12:0) (EC 2.3.1.15), encoded by Q783_RS05565 and Q783_RS04375.
- H+ + Dodecanoyl-ACP + 1-dodecanoyl-sn-glycerol 3-phosphate -> ACP + 1,2-didodecanoyl-sn-glycerol 3-phosphate in the cytosol. 1-tetradecanoyl-sn-glycerol 3-phosphate O-acyltransferase (n-C12:0) (EC 2.3.1.51), encoded by Q783_RS04810.
- CTP + 1,2-didodecanoyl-sn-glycerol 3-phosphate <-> PPi + H+ + CDP-1,2-didodecanoylglycerol in the cytosol. CDP-diacylglycerol synthetase (n-C12:0) (EC 2.7.7.41), encoded by Q783_RS04845.
- L-Serine + CDP-1,2-didodecanoylglycerol -> CMP + 2 H+ + phosphatidylserine didodecanoyl in the cytosol. Phosphatidylserine syntase (n-C12:0) (EC 2.7.8.8), encoded by Q783_RS10340.
- 2 H+ + phosphatidylserine didodecanoyl <-> CO2 + phosphatidylethanolamine didodecanoyl in the cytosol. Phosphatidylserine decarboxylase (n-C12:0) (EC 4.1.1.65), encoded by Q783_RS10345.
- Glycerol-3-phosphate + CDP-1,2-didodecanoylglycerol <-> CMP + Phosphatidylglycerophosphate didodecanoyl in the cytosol. Phosphatidylglycerol synthase (n-C12:0) (EC 2.7.8.5), encoded by Q783_RS05805 and Q783_RS02960.
- ATP + 1,2-Diacyl-sn-glycerol didodecanoyl <-> ADP + 1,2-didodecanoyl-sn-glycerol 3-phosphate in the cytosol. diacylglycerol kinase (n-C12:0) (EC 2.7.1.107), encoded by Q783_RS05210.
- Glycerol-3-phosphate + Myristoyl-ACP -> ACP + 1-tetradecanoyl-sn-glycerol 3-phosphate in the cytosol. glycerol-3-phosphate acyltransferase (C14:0) (EC 2.3.1.15), encoded by Q783_RS04375 and Q783_RS05565.
- H+ + Myristoyl-ACP + 1-tetradecanoyl-sn-glycerol 3-phosphate -> ACP + 1,2-ditetradecanoyl-sn-glycerol 3-phosphate in the cytosol. 1-tetradecanoyl-sn-glycerol 3-phosphate O-acyltransferase (n-C14:0) (EC 2.3.1.51), encoded by Q783_RS04810.
- CTP + 1,2-ditetradecanoyl-sn-glycerol 3-phosphate <-> PPi + H+ + CDP-1,2-ditetradecanoylglycerol in the cytosol. CDP-diacylglycerol synthetase (n-C14:0) (EC 2.7.7.41), encoded by Q783_RS04845.
- L-Serine + CDP-1,2-ditetradecanoylglycerol -> CMP + 2 H+ + phosphatidylserine ditetradecanoyl in the cytosol. Phosphatidylserine syntase (n-C14:0) (EC 2.7.8.8), encoded by Q783_RS10340.
- 2 H+ + phosphatidylserine ditetradecanoyl <-> CO2 + phosphatidylethanolamine ditetradecanoyl in the cytosol. Phosphatidylserine decarboxylase (n-C14:0) (EC 4.1.1.65), encoded by Q783_RS10345.
- Glycerol-3-phosphate + CDP-1,2-ditetradecanoylglycerol <-> CMP + Phosphatidylglycerophosphate ditetradecanoyl in the cytosol. Phosphatidylglycerol synthase (n-C14:0) (EC 2.7.8.5), encoded by Q783_RS05805 and Q783_RS02960.
- ATP + 1,2-Diacyl-sn-glycerol ditetradecanoyl <-> ADP + 1,2-ditetradecanoyl-sn-glycerol 3-phosphate in the cytosol. diacylglycerol kinase (n-C14:0) (EC 2.7.1.107), encoded by Q783_RS05210.
- 2 H+ + Glycerol-3-phosphate + Octadecenoyl-ACP -> ACP + 1-octadec-11-enoyl-sn-glycerol 3-phosphate in the cytosol. glycerol-3-phosphate acyltransferase (C18:1) (EC 2.3.1.15), encoded by Q783_RS04375 and Q783_RS05565.
- H+ + Octadecenoyl-ACP + 1-octadec-11-enoyl-sn-glycerol 3-phosphate -> ACP + 1,2-dioctadec-11-enoyl-sn-glycerol 3-phosphate in the cytosol. 1-octadec-7-enoyl-sn-glycerol 3-phosphate O-acyltransferase (n-C18:1) (EC 2.3.1.51), encoded by Q783_RS04810.
- ATP + 1,2-Diacyl-sn-glycerol dioctadec-11-enoyl <-> ADP + 1,2-dioctadec-11-enoyl-sn-glycerol 3-phosphate in the cytosol. diacylglycerol kinase (n-C18:1) (EC 2.7.1.107), encoded by Q783_RS05210.
- CTP + 1,2-dioctadec-11-enoyl-sn-glycerol 3-phosphate <-> PPi + H+ + CDP-1,2-dioctadec-11-enoylglycerol in the cytosol. CDP-diacylglycerol synthetase (n-C18:1) (EC 2.7.7.41), encoded by Q783_RS04845.
- L-Serine + CDP-1,2-dioctadec-11-enoylglycerol -> CMP + 2 H+ + phosphatidylserine dioctadec-11-enoyl in the cytosol. Phosphatidylserine syntase (n-C18:1) (EC 2.7.8.8), encoded by Q783_RS10340.
- 2 H+ + phosphatidylserine dioctadec-11-enoyl <-> CO2 + phosphatidylethanolamine dioctadec-11-enoyl in the cytosol. Phosphatidylserine decarboxylase (n-C18:1) (EC 4.1.1.65), encoded by Q783_RS10345.
- 2 H+ + Glycerol-3-phosphate + Tetradecenoyl-ACP -> ACP + 1-tetradec-7-enoyl-sn-glycerol 3-phosphate in the cytosol. glycerol-3-phosphate acyltransferase (C14:1) (EC 2.3.1.15), encoded by Q783_RS05565 and Q783_RS04375.
- H+ + Tetradecenoyl-ACP + 1-tetradec-7-enoyl-sn-glycerol 3-phosphate -> ACP + 1,2-ditetradec-7-enoyl-sn-glycerol 3-phosphate in the cytosol. 1-tetradec-7-enoyl-sn-glycerol 3-phosphate O-acyltransferase (n-C14:1) (EC 2.3.1.51), encoded by Q783_RS04810.
- 2 H+ + Glycerol-3-phosphate + Hexadecenoyl-ACP -> ACP + 1-hexadec-9-enoyl-sn-glycerol 3-phosphate in the cytosol. glycerol-3-phosphate acyltransferase (C16:1) (EC 2.3.1.15), encoded by Q783_RS05565 and Q783_RS04375.
- H+ + Hexadecenoyl-ACP + 1-hexadec-9-enoyl-sn-glycerol 3-phosphate -> ACP + 1,2-dihexadec-9-enoyl-sn-glycerol 3-phosphate in the cytosol. 1-hexadec-7-enoyl-sn-glycerol 3-phosphate O-acyltransferase (n-C16:1) (EC 2.3.1.51), encoded by Q783_RS04810.
- CTP + 1,2-dihexadec-9-enoyl-sn-glycerol 3-phosphate <-> PPi + H+ + CDP-1,2-dihexadec-9-enoylglycerol in the cytosol. CDP-diacylglycerol synthetase (n-C16:1) (EC 2.7.7.41), encoded by Q783_RS04845.
- L-Serine + CDP-1,2-dihexadec-9-enoylglycerol -> CMP + 2 H+ + phosphatidylserine dihexadec-9-enoyl in the cytosol. Phosphatidylserine syntase (n-C16:1) (EC 2.7.8.8), encoded by Q783_RS10340.
- 2 H+ + phosphatidylserine dihexadec-9-enoyl <-> CO2 + phosphatidylethanolamine dihexadec-9enoyl in the cytosol. Phosphatidylserine decarboxylase (n-C16:1) (EC 4.1.1.65), encoded by Q783_RS10345.
- Glycerol-3-phosphate + CDP-1,2-dihexadec-9-enoylglycerol <-> CMP + Phosphatidylglycerophosphate dihexadec-9-enoyl in the cytosol. Phosphatidylglycerol synthase (n-C16:1) (EC 2.7.8.5), encoded by Q783_RS05805 and Q783_RS02960.
- ATP + 1,2-Diacyl-sn-glycerol dihexadec-9-enoyl <-> ADP + 1,2-dihexadec-9-enoyl-sn-glycerol 3-phosphate in the cytosol. diacylglycerol kinase (n-C16:1) (EC 2.7.1.107), encoded by Q783_RS05210.
- 2 H+ + Glycerol-3-phosphate + Palmitoyl-ACP -> ACP + 1-hexadecanoyl-sn-glycerol 3-phosphate in the cytosol. glycerol-3-phosphate acyltransferase (C16:0) (EC 2.3.1.15), encoded by Q783_RS04375 and Q783_RS05565.
- H+ + Palmitoyl-ACP + 1-hexadecanoyl-sn-glycerol 3-phosphate -> ACP + 1,2-dihexadecanoyl-sn-glycerol 3-phosphate in the cytosol. 1-hexadecanoyl-sn-glycerol 3-phosphate O-acyltransferase (n-C16:0) (EC 2.3.1.51), encoded by Q783_RS04810.
- ATP + 1,2-Diacyl-sn-glycerol dihexadecanoyl <-> ADP + 1,2-dihexadecanoyl-sn-glycerol 3-phosphate in the cytosol. diacylglycerol kinase (n-C16:0) (EC 2.7.1.107), encoded by Q783_RS05210.
- CTP + 1,2-dihexadecanoyl-sn-glycerol 3-phosphate <-> PPi + H+ + CDP-1,2-dihexadecanoylglycerol in the cytosol. CDP-diacylglycerol synthetase (n-C16:0) (EC 2.7.7.41), encoded by Q783_RS04845.
- L-Serine + CDP-1,2-dihexadecanoylglycerol -> CMP + 2 H+ + phosphatidylserine dihexadecanoyl in the cytosol. Phosphatidylserine syntase (n-C16:0) (EC 2.7.8.8), encoded by Q783_RS10340.
- 2 H+ + phosphatidylserine dihexadecanoyl <-> CO2 + phosphatidylethanolamine dihexadecanoyl in the cytosol. Phosphatidylserine decarboxylase (n-C16:0) (EC 4.1.1.65), encoded by Q783_RS10345.
- CTP + Glycerol-3-phosphate -> PPi + CDPglycerol in the cytosol. CTP:sn-glycerol-3-phosphate cytidylyltransferase (EC 2.7.7.39), no gene assigned.
- H2O + Glycerophosphocholine -> H+ + Glycerol-3-phosphate + Choline in the cytosol. sn-Glycero-3-phosphocholine glycerophosphohydrolase (EC 3.1.4.2, 3.1.4.46), encoded by Q783_RS05890.
- H2O + Glycerophosphoethanolamine -> H+ + Glycerol-3-phosphate + Aminoethanol in the cytosol. sn-Glycero-3-phosphoethanolamine glycerophosphohydrolase (EC 3.1.4.2, 3.1.4.46), encoded by Q783_RS05890.

Subsystem: Glycerophospholipid metabolism